A KEGG organism pathway
Organism: Pandoraea sp. XY-2 (Prokaryotes > Bacteria > Betaproteobacteria > Pandoraea)
The steps and any description are KEGG's general ones. This genome's genes are matched to them by orthology.

Reaction sequence 1 (genes listed for only part of it):
1) trans-Cinnamate => cis-3-(3-Carboxyethenyl)-3,5-cyclohexadiene-1,2-diol. Reaction R06783. No gene is listed for this step.
2) cis-3-(3-Carboxyethenyl)-3,5-cyclohexadiene-1,2-diol => trans-2,3-Dihydroxycinnamate. Reaction R06785. No gene is listed for this step.
3) From the substrate of step 1: trans-Cinnamate => trans-3-Hydroxycinnamate. Reaction R06781. No gene is listed for this step.
4) trans-3-Hydroxycinnamate => trans-2,3-Dihydroxycinnamate. trans-3-Hydroxycinnamate + Oxygen + NADH + H+ <=> trans-2,3-Dihydroxycinnamate + H2O + NAD+ (R06787, EC 1.14.13.127). Catalysed by 3-(3-hydroxy-phenyl)propionate hydroxylase: DRB87_01850, DRB87_02975, DRB87_03355, DRB87_06250, DRB87_07470.
5) trans-2,3-Dihydroxycinnamate => 2-Hydroxy-6-ketononatrienedioate. trans-2,3-Dihydroxycinnamate + Oxygen <=> 2-Hydroxy-6-ketononatrienedioate (R06788, EC 1.13.11.16). Catalysed by 2,3-dihydroxyphenylpropionate 1,2-dioxygenase: DRB87_06245.
6) 2-Hydroxy-6-ketononatrienedioate => 2-Hydroxy-2,4-pentadienoate. 2-Hydroxy-6-ketononatrienedioate + H2O <=> 2-Hydroxy-2,4-pentadienoate + Fumarate (R06789, EC 3.7.1.14). Catalysed by 2-hydroxy-6-oxonona-2,4-dienedioate hydrolase: DRB87_06230.
7) 2-Hydroxy-2,4-pentadienoate => 4-Hydroxy-2-oxopentanoate. 2-Hydroxy-2,4-pentadienoate + H2O <=> 4-Hydroxy-2-oxopentanoate (R02601, EC 4.2.1.80). Catalysed by 2-keto-4-pentenoate hydratase: DRB87_05205, DRB87_06240, DRB87_07135.
8) 4-Hydroxy-2-oxopentanoate => Acetaldehyde. Acetaldehyde + Pyruvate <=> 4-Hydroxy-2-oxopentanoate (R00750, EC 4.1.3.39). Catalysed by 4-hydroxy 2-oxovalerate aldolase: dmpG (DRB87_06760).
9) Acetaldehyde => Acetyl-CoA. Acetaldehyde + CoA + NAD+ <=> Acetyl-CoA + NADH + H+ (R00228, EC 1.2.1.10). Catalysed by acetaldehyde dehydrogenase: DRB87_06755.

Reaction sequence 2:
1) Catechol => cis,cis-Muconate. Catechol + Oxygen <=> cis,cis-Muconate (R00817, EC 1.13.11.1). Catalysed by catechol 1,2-dioxygenase: catA (DRB87_17050).
2) cis,cis-Muconate <=> (S)-5-Oxo-2,5-dihydrofuran-2-acetate (R06989, EC 5.5.1.1). Catalysed by muconate cycloisomerase: DRB87_17060.
3) (S)-5-Oxo-2,5-dihydrofuran-2-acetate <=> 2-Oxo-2,3-dihydrofuran-5-acetate (R06990, EC 5.3.3.4). Catalysed by muconolactone D-isomerase: catC (DRB87_17070).
4) 2-Oxo-2,3-dihydrofuran-5-acetate => 3-Oxoadipate. 2-Oxo-2,3-dihydrofuran-5-acetate + H2O <=> 3-Oxoadipate (R02991, EC 3.1.1.24). Catalysed by 3-oxoadipate enol-lactonase: pcaD (DRB87_02195), pcaD (DRB87_04760), pcaD (DRB87_17065).

Reaction sequence 3 (genes listed for only part of it):
1) Catechol => 2-Hydroxymuconate semialdehyde. Reaction R00816. No gene is listed for this step.
2) 2-Hydroxymuconate semialdehyde => 2-Hydroxymuconate. 2-Hydroxymuconate semialdehyde + NAD+ + H2O <=> 2-Hydroxymuconate + NADH + H+ (R02762, EC 1.2.1.85). Catalysed by aminomuconate-semialdehyde/2-hydroxymuconate-6-semialdehyde dehydrogenase: DRB87_15740.
3) 2-Hydroxymuconate <=> gamma-Oxalocrotonate (R03966, EC 5.3.2.6). Catalysed by 4-oxalocrotonate tautomerase: DRB87_05200, DRB87_11870, DRB87_14965, DRB87_17620.
4) gamma-Oxalocrotonate => 2-Hydroxy-2,4-pentadienoate. gamma-Oxalocrotonate <=> 2-Hydroxy-2,4-pentadienoate + CO2 (R02602, EC 4.1.1.77). Catalysed by 2-oxo-3-hexenedioate decarboxylase: DRB87_05210.
5) 2-Hydroxy-2,4-pentadienoate => 4-Hydroxy-2-oxopentanoate. Reaction R02601 (DRB87_05205, DRB87_06240, DRB87_07135), as in step 7 of reaction sequence 1.
6) 4-Hydroxy-2-oxopentanoate => Pyruvate + Acetaldehyde. Reaction R00750 (dmpG), as in step 8 of reaction sequence 1.
7) Acetaldehyde => Acetyl-CoA. Reaction R00228 (DRB87_06755), as in step 9 of reaction sequence 1.
8) New starting compound: 4-Methylcatechol => 2-Hydroxy-5-methyl-cis,cis-muconic semialdehyde. Reaction R05295. No gene is listed for this step.
9) 2-Hydroxy-5-methyl-cis,cis-muconic semialdehyde => 2-Hydroxy-5-methyl-cis,cis-muconate. 2-Hydroxy-5-methyl-cis,cis-muconic semialdehyde + NAD+ + H2O <=> 2-Hydroxy-5-methyl-cis,cis-muconate + NADH + H+ (R05353, EC 1.2.1.85). Catalysed by aminomuconate-semialdehyde/2-hydroxymuconate-6-semialdehyde dehydrogenase: DRB87_15740.
10) 2-Hydroxy-5-methyl-cis,cis-muconate <=> 2-Oxo-5-methyl-cis-muconate (R05389, EC 5.3.2.6). Catalysed by 4-oxalocrotonate tautomerase: DRB87_05200, DRB87_11870, DRB87_14965, DRB87_17620.
11) 2-Oxo-5-methyl-cis-muconate => 2-Hydroxy-cis-hex-2,4-dienoate. 2-Oxo-5-methyl-cis-muconate <=> 2-Hydroxy-cis-hex-2,4-dienoate + CO2 (R05374, EC 4.1.1.77). Catalysed by 2-oxo-3-hexenedioate decarboxylase: DRB87_05210.
12) 2-Hydroxy-cis-hex-2,4-dienoate => 4-Hydroxy-2-oxohexanoic acid. Reaction R05864. No gene is listed for this step.
13) 4-Hydroxy-2-oxohexanoic acid => Pyruvate + Propanal. Reaction R05298. No gene is listed for this step.
14) Propanal => Propanoyl-CoA. Reaction R09097. No gene is listed for this step.

Reaction sequence 4 (genes listed for only part of it):
1) Benzoate => (1R,6S)-1,6-Dihydroxycyclohexa-2,4-diene-1-carboxylate. Benzoate + NADH + H+ + Oxygen <=> (1R,6S)-1,6-Dihydroxycyclohexa-2,4-diene-1-carboxylate + NAD+ (R05621, EC 1.14.12.10). Catalysed by benzoate/toluate 1,2-dioxygenase subunit alpha: DRB87_17045; benzoate/toluate 1,2-dioxygenase subunit beta: benB (DRB87_17040); benzoate/toluate 1,2-dioxygenase reductase component: DRB87_17035.
2) (1R,6S)-1,6-Dihydroxycyclohexa-2,4-diene-1-carboxylate => Catechol. Reaction R00813. No gene is listed for this step.
3) New starting compound: Toluate => cis-1,2-Dihydroxy-4-methylcyclohexa-3,5-diene-1-carboxylate. Toluate + Oxygen + NADH + H+ <=> cis-1,2-Dihydroxy-4-methylcyclohexa-3,5-diene-1-carboxylate + NAD+ (R05290, EC 1.14.12.-). Catalysed by benzoate/toluate 1,2-dioxygenase subunit alpha: DRB87_17045; benzoate/toluate 1,2-dioxygenase subunit beta: benB; benzoate/toluate 1,2-dioxygenase reductase component: DRB87_17035.
4) cis-1,2-Dihydroxy-4-methylcyclohexa-3,5-diene-1-carboxylate => 4-Methylcatechol. Reaction R05292. No gene is listed for this step.
5) New starting compound: o-Toluate => 1,2-Dihydroxy-6-methylcyclohexa-3,5-dienecarboxylate. o-Toluate + Oxygen + NADH + H+ <=> 1,2-Dihydroxy-6-methylcyclohexa-3,5-dienecarboxylate + NAD+ (R05428, EC 1.14.12.-). Catalysed by benzoate/toluate 1,2-dioxygenase subunit alpha: DRB87_17045; benzoate/toluate 1,2-dioxygenase subunit beta: benB; benzoate/toluate 1,2-dioxygenase reductase component: DRB87_17035.
6) 1,2-Dihydroxy-6-methylcyclohexa-3,5-dienecarboxylate => 2,3-Dihydroxytoluene. Reaction R05314. No gene is listed for this step.
7) New starting compound: m-Methylbenzoate => 1,6-Dihydroxy-5-methylcyclohexa-2,4-dienecarboxylate. m-Methylbenzoate + NADH + Oxygen + H+ <=> 1,6-Dihydroxy-5-methylcyclohexa-2,4-dienecarboxylate + NAD+ (R05665, EC 1.14.12.-). Catalysed by benzoate/toluate 1,2-dioxygenase subunit alpha: DRB87_17045; benzoate/toluate 1,2-dioxygenase subunit beta: benB; benzoate/toluate 1,2-dioxygenase reductase component: DRB87_17035.
8) 1,6-Dihydroxy-5-methylcyclohexa-2,4-dienecarboxylate => 2,3-Dihydroxytoluene. Reaction R05309. No gene is listed for this step.

Further reactions:
p-Tolualdehyde => Toluate. p-Tolualdehyde + NADP+ + H2O <=> Toluate + NADPH + H+ (R05289, EC 1.2.1.28). Catalysed by benzaldehyde dehydrogenase (NAD): DRB87_01210.
2-Methylbenzaldehyde => o-Toluate. 2-Methylbenzaldehyde + NADP+ + H2O <=> o-Toluate + NADPH + H+ (R05663, EC 1.2.1.28). Catalysed by benzaldehyde dehydrogenase (NAD): DRB87_01210.
3-Methylbenzaldehyde => m-Methylbenzoate. 3-Methylbenzaldehyde + NADP+ + H2O <=> m-Methylbenzoate + NADPH + H+ (R05664, EC 1.2.1.28). Catalysed by benzaldehyde dehydrogenase (NAD): DRB87_01210.
Naphthalene => cis-1,2-Dihydronaphthalene-1,2-diol. Naphthalene + Oxygen + NADH + H+ <=> cis-1,2-Dihydronaphthalene-1,2-diol + NAD+ (R02968, EC 1.14.12.12). Catalysed by naphthalene 1,2-dioxygenase ferredoxin component: DRB87_17850.
Benzaldehyde => Benzoate. Benzaldehyde + NAD+ + H2O <=> Benzoate + NADH + H+ (R01419, EC 1.2.1.28). Catalysed by benzaldehyde dehydrogenase (NAD): DRB87_01210.
2-Hydroxycyclohexane-1-carbonyl-CoA => 2-Oxocyclohexane-1-carbonyl-CoA. 2-Hydroxycyclohexane-1-carbonyl-CoA + NAD+ <=> 2-Oxocyclohexane-1-carbonyl-CoA + NADH + H+ (R05582, EC 1.1.1.-). Catalysed by 2-hydroxycyclohexanecarboxyl-CoA dehydrogenase: badH (DRB87_16955).
2-Oxocyclohexane-1-carbonyl-CoA => Pimeloyl-CoA. 2-Oxocyclohexane-1-carbonyl-CoA + H2O <=> Pimeloyl-CoA (R05592, EC 3.1.2.-). Catalysed by 2-ketocyclohexanecarboxyl-CoA hydrolase: badI (DRB87_16950).
Succinate + 2-Hydroxy-2,4-pentadienoate => 2-Hydroxy-6-oxonona-2,4-diene-1,9-dioate. 2-Hydroxy-2,4-pentadienoate + Succinate <=> 2-Hydroxy-6-oxonona-2,4-diene-1,9-dioate + H2O (R02603, EC 3.7.1.14). Catalysed by 2-hydroxy-6-oxonona-2,4-dienedioate hydrolase: DRB87_06230.
4-Methylcatechol => 3-Methyl-cis,cis-hexadienedioate. 4-Methylcatechol + Oxygen <=> 3-Methyl-cis,cis-hexadienedioate (R05299, EC 1.13.11.1). Catalysed by catechol 1,2-dioxygenase: catA.
3-Methyl-cis,cis-hexadienedioate <=> 3-Methylmuconolactone (R09229, EC 5.5.1.1). Catalysed by muconate cycloisomerase: DRB87_17060.
Toluate => cis-1,2-Dihydroxy-4-methylcyclohexa-3,5-diene-1-carboxylate. Toluate + Oxygen + NADPH + H+ <=> cis-1,2-Dihydroxy-4-methylcyclohexa-3,5-diene-1-carboxylate + NADP+ (R05291, EC 1.14.12.-). Catalysed by benzoate/toluate 1,2-dioxygenase subunit alpha: DRB87_17045; benzoate/toluate 1,2-dioxygenase subunit beta: benB; benzoate/toluate 1,2-dioxygenase reductase component: DRB87_17035.
3,4-Dihydroxybenzoate => 3-Carboxy-cis,cis-muconate. 3,4-Dihydroxybenzoate + Oxygen <=> 3-Carboxy-cis,cis-muconate (R01631, EC 1.13.11.3). Catalysed by protocatechuate 3,4-dioxygenase, alpha subunit: pcaG (DRB87_04745); protocatechuate 3,4-dioxygenase, beta subunit: pcaH (DRB87_04740).
3-Carboxy-cis,cis-muconate => 2-Carboxy-2,5-dihydro-5-oxofuran-2-acetate. 2-Carboxy-2,5-dihydro-5-oxofuran-2-acetate <=> 3-Carboxy-cis,cis-muconate (R03307, EC 5.5.1.2). Catalysed by 3-carboxy-cis,cis-muconate cycloisomerase: DRB87_04750.
2-Carboxy-2,5-dihydro-5-oxofuran-2-acetate => 2-Oxo-2,3-dihydrofuran-5-acetate. 2-Carboxy-2,5-dihydro-5-oxofuran-2-acetate <=> 2-Oxo-2,3-dihydrofuran-5-acetate + CO2 (R03470, EC 4.1.1.44). Catalysed by 4-carboxymuconolactone decarboxylase: DRB87_03690, pcaC (DRB87_04755), DRB87_17140.
4-Hydroxybenzoate => 3,4-Dihydroxybenzoate. 4-Hydroxybenzoate + Oxygen + NADPH + H+ <=> 3,4-Dihydroxybenzoate + NADP+ + H2O (R01298, EC 1.14.13.2). Catalysed by p-hydroxybenzoate 3-monooxygenase: DRB87_04770.
Benzoate => (1R,6S)-1,6-Dihydroxycyclohexa-2,4-diene-1-carboxylate. Benzoate + NADPH + H+ + Oxygen <=> (1R,6S)-1,6-Dihydroxycyclohexa-2,4-diene-1-carboxylate + NADP+ (R05622, EC 1.14.12.10). Catalysed by benzoate/toluate 1,2-dioxygenase subunit alpha: DRB87_17045; benzoate/toluate 1,2-dioxygenase subunit beta: benB; benzoate/toluate 1,2-dioxygenase reductase component: DRB87_17035.
3-Hydroxybenzaldehyde => 3-Hydroxybenzoate. 3-Hydroxybenzaldehyde + NAD+ + H2O <=> 3-Hydroxybenzoate + NADH + H+ (R07667, EC 1.2.1.28). Catalysed by benzaldehyde dehydrogenase (NAD): DRB87_01210.
Phenol => 4-Hydroxybenzoate. 4-Hydroxybenzoate <=> Phenol + CO2 (R01238, EC 4.1.1.61). Catalysed by flavin prenyltransferase: DRB87_20720.
epsilon-Caprolactone => 6-Hydroxyhexanoic acid. epsilon-Caprolactone + H2O <=> 6-Hydroxyhexanoic acid (R03751, EC 3.1.1.17). Catalysed by gluconolactonase: DRB87_14730, DRB87_18380.
4-Hydroxyphenylacetate => 3,4-Dihydroxyphenylacetate. 4-Hydroxyphenylacetate + Oxygen + NADH + H+ <=> 3,4-Dihydroxyphenylacetate + NAD+ + H2O (R02698, EC 1.14.14.9). Catalysed by 4-hydroxyphenylacetate 3-monooxygenase: DRB87_07390.
3-(3-Hydroxyphenyl)propanoic acid => 3-(2,3-Dihydroxyphenyl)propanoate. 3-(3-Hydroxyphenyl)propanoic acid + Oxygen + NADH + H+ <=> 3-(2,3-Dihydroxyphenyl)propanoate + H2O + NAD+ (R06786, EC 1.14.13.127). Catalysed by 3-(3-hydroxy-phenyl)propionate hydroxylase: DRB87_01850, DRB87_02975, DRB87_03355, DRB87_06250, DRB87_07470.
3-(2,3-Dihydroxyphenyl)propanoate => 2-Hydroxy-6-oxonona-2,4-diene-1,9-dioate. 3-(2,3-Dihydroxyphenyl)propanoate + Oxygen <=> 2-Hydroxy-6-oxonona-2,4-diene-1,9-dioate (R04376, EC 1.13.11.16). Catalysed by 2,3-dihydroxyphenylpropionate 1,2-dioxygenase: DRB87_06245.
1-Methylnaphthalene => cis-1,2-Dihydroxy-1,2-dihydro-8-methylnaphthalene. 1-Methylnaphthalene + Oxygen + NADH + H+ <=> cis-1,2-Dihydroxy-1,2-dihydro-8-methylnaphthalene + NAD+ (R06909, EC 1.14.12.12). Catalysed by naphthalene 1,2-dioxygenase ferredoxin component: DRB87_17850.
1-Hydroxymethylnaphthalene => 1-Naphthaldehyde. 1-Hydroxymethylnaphthalene + NAD+ <=> 1-Naphthaldehyde + NADH + H+ (R06917, EC 1.1.1.1). Catalysed by S-(hydroxymethyl)glutathione dehydrogenase / alcohol dehydrogenase: DRB87_19070; alcohol dehydrogenase, propanol-preferring: DRB87_11765.
(2-Naphthyl)methanol => 2-Naphthaldehyde. (2-Naphthyl)methanol + NAD+ <=> 2-Naphthaldehyde + NADH + H+ (R06927, EC 1.1.1.1). Catalysed by S-(hydroxymethyl)glutathione dehydrogenase / alcohol dehydrogenase: DRB87_19070; alcohol dehydrogenase, propanol-preferring: DRB87_11765.
Nitrobenzene => Catechol. Nitrobenzene + Oxygen + NADH + H+ <=> Catechol + Nitrite + NAD+ (R07706, EC 1.14.12.23). Catalysed by naphthalene 1,2-dioxygenase ferredoxin component: DRB87_17850.
2-Fluorobenzoate => 6-Fluorocyclohexadiene-cis,cis-1,2-diol-1-carboxylate. 2-Fluorobenzoate + NADH + H+ + Oxygen <=> 6-Fluorocyclohexadiene-cis,cis-1,2-diol-1-carboxylate + NAD+ (R08101, EC 1.14.12.10). Catalysed by benzoate/toluate 1,2-dioxygenase subunit alpha: DRB87_17045; benzoate/toluate 1,2-dioxygenase subunit beta: benB; benzoate/toluate 1,2-dioxygenase reductase component: DRB87_17035.
3-Fluorobenzoate => 5-Fluorocyclohexadiene-cis,cis-1,2-diol-1-carboxylate. 3-Fluorobenzoate + NADH + H+ + Oxygen <=> 5-Fluorocyclohexadiene-cis,cis-1,2-diol-1-carboxylate + NAD+ (R08109, EC 1.14.12.10). Catalysed by benzoate/toluate 1,2-dioxygenase subunit alpha: DRB87_17045; benzoate/toluate 1,2-dioxygenase subunit beta: benB; benzoate/toluate 1,2-dioxygenase reductase component: DRB87_17035.
4-Fluorobenzoate => 4-Fluorocyclohexadiene-cis,cis-1,2-diol-1-carboxylate. 4-Fluorobenzoate + NADH + H+ + Oxygen <=> 4-Fluorocyclohexadiene-cis,cis-1,2-diol-1-carboxylate + NAD+ (R08110, EC 1.14.12.10). Catalysed by benzoate/toluate 1,2-dioxygenase subunit alpha: DRB87_17045; benzoate/toluate 1,2-dioxygenase subunit beta: benB; benzoate/toluate 1,2-dioxygenase reductase component: DRB87_17035.
2,4-Dinitrotoluene => 4-Methyl-5-nitrocatechol. 2,4-Dinitrotoluene + NADH + Oxygen + H+ <=> 4-Methyl-5-nitrocatechol + NAD+ + Nitrite (R09233, EC 1.14.12.24). Catalysed by naphthalene 1,2-dioxygenase ferredoxin component: DRB87_17850.

Name of this pathway: Degradation of aromatic compounds - Pandoraea sp. XY-2
KEGG pathway pand01220
Class: Pathway map

Microorganisms are known to be capable of degrading diverse chemical substances including man-made chemicals in the environment that are mostly aromatic compounds. This diagram illustrates combination patterns of reaction modules for biodegradation of aromatic compounds, consisting of three main types of ring dihydroxylation modules, followed by meta- or ortho-cleavage modules, together with an optional preprocessing module for converting methyl group to carboxyl group on the aromatic ring.

Modules complete in this genome:
Trans-cinnamate degradation, trans-cinnamate => acetyl-CoA (M00545)
Catechol ortho-cleavage, catechol => 3-oxoadipate (M00568)
